CDP-diacylglycerol biosynthesis II in an organism or community that the file does not name
Subsystem of UTI89 (PaulineGHG/aucomana), a genome-scale metabolic model of an organism or community that the file does not name. It holds 4 reactions and 6 genes.

1. glycerol-3-phosphate dehydrogenase (NAD+)
   glycerone phosphate + NAD(P)H + H+ => sn-glycerol 3-phosphate + NAD(P)+  (cytosol)
   Genes: UTI89_C4149

2. glycerol-3-phosphate acyltransferase
   an acyl-[acyl-carrier protein] + sn-glycerol 3-phosphate => a 1-acyl-sn-glycerol 3-phosphate + a soluble [acyl-carrier protein]  (cytosol)
   Genes: UTI89_C4611

3. 1-acyl-sn-glycerol-3-phosphate acyltransferase
   an acyl-[acyl-carrier protein] + a 1-acyl-sn-glycerol 3-phosphate => a 1,2-diacyl-sn-glycerol 3-phosphate + a soluble [acyl-carrier protein]  (cytosol)
   Genes: (UTI89_C3444) or (UTI89_C4450)

4. phosphatidate cytidylyltransferase
   H+ + CTP + a 1,2-diacyl-sn-glycerol 3-phosphate => a CDP-diacylglycerol + diphosphate  (cytosol)
   Genes: (UTI89_C0190) or (UTI89_C1631)